Vitamins and Cofactor Biosynthesis in an organism or community that the file does not name
Subsystem of CA1 (SystemsBioinformatics/pub-data), a genome-scale metabolic model of an organism or community that the file does not name. It holds 6 reactions and 4 genes.
The model file names no subsystems; reactions are grouped by the subsystem or pathway that their identifiers have in BiGG, VMH, KEGG or MetaCyc, so a group may be only a fragment of its pathway.

1. Acyl Carrier Protein Synthase (R_ACPS), EC 3.6.1.-
   H2O + CoA => 2 H+ + Adenosine 3',5'-bisphosphate + Pantetheine 4'-phosphate  (cytosol)
   Genes: BP0976
   Note: BioCyc: META:RXN-10811
MetaNetX (MNX) Equation: MNXR449
KEGG Reaction: R10747

2. Hydroxymethylpyrimidine kinase (CTP) (R_HMPK2)
   CTP + 4-Amino-5-hydroxymethyl-2-methylpyrimidine => H+ + 4-Amino-2-methyl-5-phosphomethylpyrimidine + CDP  (cytosol)
   Genes: BP0316
   Note: MetaNetX (MNX) Equation: MNXR69241

3. Hydroxymethylpyrimidine kinase (UTP) (R_HMPK3)
   4-Amino-5-hydroxymethyl-2-methylpyrimidine + UTP => H+ + UDP + 4-Amino-2-methyl-5-phosphomethylpyrimidine  (cytosol)
   Genes: BP0316
   Note: MetaNetX (MNX) Equation: MNXR69242

4. Hydroxymethylpyrimidine kinase (GTP) (R_HMPK4)
   GTP + 4-Amino-5-hydroxymethyl-2-methylpyrimidine => H+ + 4-Amino-2-methyl-5-phosphomethylpyrimidine + GDP  (cytosol)
   Genes: BP0316
   Note: MetaNetX (MNX) Equation: MNXR69243

5. 2C-methyl-D-erythritol 2,4 cyclodiphosphate dehydratase (R_MECDPDH4)
   H+ + Ferredoxin (reduced form 4:2) + 2-C-methyl-D-erythritol 2,4-cyclodiphosphate => H2O + Ferredoxin (oxidized form 4:2) + 1-hydroxy-2-methyl-2-(E)-butenyl 4-diphosphate  (cytosol)
   Genes: BP2199
   Note: MetaNetX (MNX) Equation: MNXR83295

6. Phosphopantothenate-cysteine ligase (R_PPNCL), EC 6.3.2.5
   L-Cysteine + CTP + D-4'-Phosphopantothenate => Phosphate + H+ + N-((R)-4-Phosphopantothenoyl)-L-cysteine + CDP  (cytosol)
   Genes: BP1751
   Note: MetaNetX (MNX) Equation: MNXR69776

Genes: BP0976, BP0316, BP2199, BP1751